D-galactosamine and N-acetyl-D-galactosamine degradation in an organism or community that the file does not name
Subsystem of MGYG000313469.gff (ParkinsonLab/ChickenGIT_modeling), a genome-scale metabolic model of an organism or community that the file does not name. It holds 4 reactions and 4 genes.

1. N-Acetyl-D-glucosamine-6-phosphate amidohydrolase, EC 3.5.1.25, 3.5.1.80
   H2O + N-Acetyl-D-glucosamine 6-phosphate => Acetate + D-Glucosamine phosphate  (cytosol)
   Genes: MGYG000313469_50_13148_12117
   KEGG R02059; MetaNetX MNXR95528

2. N-Acetyl-D-galactosamine 6-phosphate amidohydrolase, EC 3.5.1.25, 3.5.1.80
   H2O + N-Acetyl-D-galactosamine 6-phosphate <=> Acetate + D-Galactosamine 6-phosphate  (cytosol)
   Genes: MGYG000313469_50_13148_12117
   KEGG R05168; MetaNetX MNXR109369

3. ATP:D-tagatose-6-phosphate 1-phosphotransferase, EC 2.7.1.11
   ATP + D-Tagatose 6-phosphate => ADP + H+ + D-Tagatose 1,6-biphosphate  (cytosol)
   Genes: MGYG000313469_38_13921_14985 or MGYG000313469_5_23255_24211
   KEGG R03236; MetaNetX MNXR102509

4. D-tagatose 1,6-bisphosphate D-glyceraldehyde-3-phosphate-lyase (glycerone-phosphate-forming), EC 4.1.2.40
   D-Tagatose 1,6-biphosphate <=> Glycerone-phosphate + Glyceraldehyde3-phosphate  (cytosol)
   Genes: MGYG000313469_13_15801_16733
   KEGG R01069; MetaNetX MNXR104798